Cardiolipin Biosynthesis CL(14:0/15:1(9Z)/15:1(9Z)/28:1(9Z)) (SMP0008051, PW008909)

Organism: Saccharomyces cerevisiae
Category: Metabolite Pathway / Metabolic

Description:
The biosynthesis of cardiolipin (CL) begins in the endoplasmic reticulum. Glycerone phosphate interacts with an NADPH resulting in the release of NADP and glycerol 3-phosphate. Glycerol 3-phosphate reacts with glycerol-3-phosphate O-acyltransferase resulting in the release of 1-acyl-sn-glycerol 3-phosphate (lysophosphatidic acid or LysoPA). The resulting compound reacts with an acyl-CoA via lysophosphatidate acyltransferase, resulting in the release of a phosphatidic acid (PA or 1,2-diacyl-sn-glycerol 3-phosphate). Phosphatidic acid is transported to the mitochondrial outer membrane. Once in, it gets transported into the mitochondrial inner membrane. The phosphatidic acid reacts with cytidine triphosphate through a phosphatidate cytidyltransferase resulting in the release of a CDP-diacylglycerol (CDP-DG). The resulting compound reacts with a glycerol 3-phosphate through a CDP-diacylglycerol-glycerol-3-phosphate 3-phosphatidyltransferase resulting in the release of cytidine monophosphate and phosphatidylglycerophosphate (PGP). PGP reacts with phosphatidylglycerophosphatase GEP4 resulting in the release of phosphatidylglycerol (PG). PG reacts with a CDP-DG through a cardiolipin synthase resulting in the release of CL and cytidine monophosphate. Cardiolipin remodelling begins with the removal of an acyl chain to form 1-monolysocardiolipin (1-MLCL) via the lipase Cld1p. This is followed by the enzyme Taz1p transferring an acyl chain from a phospholipid (e.g. phosphatidylcholine) to reform cardiolipin.

Steps:
1. Hydrogen Ion + Glycerone phosphate + NADPH => NADP + Glycerol 3-phosphate
2. (2E)-Hexadecenoyl-CoA + Glycerol 3-phosphate => Coenzyme A + 1-palmitoylglycerol 3-phosphate; catalyst: Glycerol-3-phosphate O-acyltransferase (GPT2, SCT1)
3. Palmityl-CoA + 1-palmitoylglycerol 3-phosphate => Coenzyme A + PA(14:0/15:1(9Z)); catalyst: oleoyl-CoA: lysophosphatidate acyltransferase (LOA1, ALE1, TGL4, SLC1, TGL5)
4. Transport: PA(14:0/15:1(9Z)) [Mitochondrial Outer Membrane] => PA(14:0/15:1(9Z)) [Inner Membrane]; transporter: Ups1/Mdm35p heterodimer (UPS1, MDM35)
5. Transport: PA(14:0/15:1(9Z)) [Endoplasmic Reticulum] => PA(14:0/15:1(9Z)) [Mitochondrial Outer Membrane]; transporter: ERMES COMPLEX (MMM1, MDM12, MDM10, MDM34)
6. Cytidine triphosphate + PA(14:0/15:1(9Z)) + Hydrogen Ion => CDP-DG(14:0/15:1(9Z)) + Pyrophosphate; catalyst: Phosphatidate cytidylyltransferase (CDS1, TAM41); EC 2.7.7.41
7. CDP-DG(14:0/15:1(9Z)) + Glycerol 3-phosphate => Cytidine monophosphate + PGP(16:0/16:0) + Hydrogen Ion; catalyst: CDP-diacylglycerol--glycerol-3-phosphate 3-phosphatidyltransferase (PGS1); EC 2.7.8.5
8. Water + PGP(16:0/16:0) => PG(16:0/16:0) + Phosphate; catalyst: Phosphatidylglycerophosphatase GEP4, mitochondrial (GEP4); EC 3.1.3.27
9. PG(16:0/16:0) + CDP-DG(15:1(9Z)/28:1(9Z)) => Cytidine monophosphate + Hydrogen Ion + CL(14:0/15:1(9Z)/15:1(9Z)/28:1(9Z)); catalyst: Cardiolipin synthase (CMP-forming) (CRD1); EC 2.7.8.41
10. CL(14:0/15:1(9Z)/15:1(9Z)/28:1(9Z)) => CL(14:0/15:1(9Z)/15:1(9Z)/28:1(9Z)) (the change is not specified)
11. CL(14:0/15:1(9Z)/15:1(9Z)/28:1(9Z)) => 1-MLCL(0:0/14:0/15:1(9Z)/15:1(9Z)); catalyst: lipase Cldp1 (CENPK1137D_3078)
12. 1-MLCL(0:0/14:0/15:1(9Z)/15:1(9Z)) => 2-MLCL(14:0/15:1(9Z)/15:1(9Z)/0:0)
13. 2-MLCL(14:0/15:1(9Z)/15:1(9Z)/0:0) => 2-MLCL(14:0/15:1(9Z)/15:1(9Z)/0:0) (the change is not specified)
14. 2-MLCL(14:0/15:1(9Z)/15:1(9Z)/0:0) => CL(14:0/15:1(9Z)/15:1(9Z)/28:1(9Z)); catalyst: transacylase Taz1p (CENPK1137D_1833)

Proteins:
Glycerol-3-phosphate O-acyltransferase 2 (GPT2, P36148); Glycerol-3-phosphate O-acyltransferase 1 (SCT1, P32784); acyl-CoA:lyso-phospholipid acyltransferase (ALE1, Q08548); Probable 1-acyl-sn-glycerol-3-phosphate acyltransferase (SLC1, P33333); Lipase 4 (TGL4, P36165); Lysophosphatidic acid:oleoyl-CoA acyltransferase 1 (LOA1, Q06508); Lipase 5 (TGL5, Q12043); CDP-diacylglycerol--glycerol-3-phosphate 3-phosphatidyltransferase (PGS1, P25578); Phosphatidate cytidylyltransferase, mitochondrial (TAM41, P53230); Phosphatidylglycerophosphatase GEP4, mitochondrial (GEP4, P38812); Protein UPS1, mitochondrial (UPS1, Q05776); Mitochondrial distribution and morphology protein 34 (MDM34, P53083); Phosphatidate cytidylyltransferase (CDS1, P38221); Mitochondrial distribution and morphology protein 35 (MDM35, O60200); Maintenance of mitochondrial morphology protein 1 (MMM1, P41800); Mitochondrial distribution and morphology protein 10 (MDM10, P18409); Mitochondrial distribution and morphology protein 12 (MDM12, Q92328); Cardiolipin synthase (CMP-forming) (CRD1, Q07560); lipase Cldp1 (CENPK1137D_3078, N1P9W4); transacylase Taz1p (CENPK1137D_1833, N1NWI7)

Metabolites:
(2E)-Hexadecenoyl-CoA; 1-MLCL(0:0/14:0/15:1(9Z)/15:1(9Z)); 1-palmitoylglycerol 3-phosphate; 2-MLCL(14:0/15:1(9Z)/15:1(9Z)/0:0); CDP-DG(14:0/15:1(9Z)); CDP-DG(15:1(9Z)/28:1(9Z)); CL(14:0/15:1(9Z)/15:1(9Z)/28:1(9Z)); Coenzyme A; Cytidine monophosphate; Cytidine triphosphate; Glycerol 3-phosphate; Glycerone phosphate; Hydrogen Ion; NADP; NADPH; PA(14:0/15:1(9Z)); PG(16:0/16:0); PGP(16:0/16:0); Palmityl-CoA; Phosphate; Pyrophosphate; Water

References:
PMID 8196651, PMID 7961476, PMID 15210723, PMID 7476212, PMID 8789261, PMID 9169874, PMID 11544256, PMID 8196765, PMID 24374639, PMID 7608137, PMID 1332308, PMID 8972579, PMID 8203164